Pentose phosphate pathway in an organism or community that the file does not name
Subsystem of ST32111_grampos_2022gapclosed (jeremymchacon/comets_protocols), a genome-scale metabolic model of an organism or community that the file does not name. It holds 10 reactions and 17 genes.
The model file names no subsystems; reactions are grouped by the subsystem or pathway that their identifiers have in BiGG, VMH, KEGG or MetaCyc, so a group may be only a fragment of its pathway.

- D-Glucose 6-phosphate + NADP+ ⇌ 6-phospho-D-glucono-1,5-lactone + H+ + NADPH in the cytosol. Glucose 6-phosphate dehydrogenase (EC 1.1.1.49), encoded by ST2785558129.
- 6-phospho-D-glucono-1,5-lactone + H2O → 6-Phospho-D-gluconate + H+ in the cytosol. 6-phosphogluconolactonase (EC 3.1.1.31), encoded by G_ST2785558127 or ST2785558900.
- 6-Phospho-D-gluconate → 2-Dehydro-3-deoxy-D-gluconate 6-phosphate + H2O in the cytosol. 6-phosphogluconate dehydratase (EC 4.2.1.12), encoded by ST2785553939.
- 2-Dehydro-3-deoxy-D-gluconate 6-phosphate → Glyceraldehyde 3-phosphate + Pyruvate in the cytosol. 2-dehydro-3-deoxy-phosphogluconate aldolase (EC 4.1.2.55), encoded by G_ST2785553647 or ST2785560000.
- Glyceraldehyde 3-phosphate + Sedoheptulose 7-phosphate ⇌ D-Erythrose 4-phosphate + D-Fructose 6-phosphate in the cytosol. Transaldolase (EC 2.2.1.2), encoded by ST2785558130.
- D-Erythrose 4-phosphate + D-Xylulose 5-phosphate ⇌ D-Fructose 6-phosphate + Glyceraldehyde 3-phosphate in the cytosol. Transketolase (EC 2.2.1.1), encoded by G_ST2785558131 or ST2785560510 or (G_ST2785559937 and ST2785560509) or (G_ST2785560509 and ST2785560510).
- Alpha-D-Ribose 5-phosphate + D-Xylulose 5-phosphate ⇌ Glyceraldehyde 3-phosphate + Sedoheptulose 7-phosphate in the cytosol. Transketolase (EC 2.2.1.1), encoded by G_ST2785558131 or ST2785560510 or (G_ST2785559937 and ST2785560509) or (G_ST2785560509 and ST2785560510).
- 6-Phospho-D-gluconate + NADP+ → CO2 + NADPH + D-Ribulose 5-phosphate in the cytosol. Phosphogluconate dehydrogenase (EC 1.1.1.44), encoded by G_ST2785553907 or ST2785556399.
- D-Ribulose 5-phosphate ⇌ D-Xylulose 5-phosphate in the cytosol. Ribulose 5-phosphate 3-epimerase (EC 5.1.3.1), encoded by ST2785558564.
- Alpha-D-Ribose 5-phosphate ⇌ D-Ribulose 5-phosphate in the cytosol. Ribose-5-phosphate isomerase (EC 5.3.1.6), encoded by G_ST2785557449 or ST2785560230.